Naphthalene degradation - Streptococcus salivarius HSISS4
KEGG pathway ssah00626
Organism: Streptococcus salivarius HSISS4 (Prokaryotes > Bacteria > Bacilli > Streptococcus)
Derived from the reference map by orthology, which does not show that the pathway is active here.
Class: Metabolism > Xenobiotics biodegradation and metabolism

Reactions:
  1-Hydroxymethylnaphthalene => 1-Naphthaldehyde. 1-Hydroxymethylnaphthalene + NAD+ <=> 1-Naphthaldehyde + NADH + H+ (R06917, EC 1.1.1.1). Catalysed by acetaldehyde dehydrogenase / alcohol dehydrogenase: HSISS4_01783; alcohol dehydrogenase, propanol-preferring: HSISS4_01053.
  (2-Naphthyl)methanol => 2-Naphthaldehyde. (2-Naphthyl)methanol + NAD+ <=> 2-Naphthaldehyde + NADH + H+ (R06927, EC 1.1.1.1). Catalysed by acetaldehyde dehydrogenase / alcohol dehydrogenase: HSISS4_01783; alcohol dehydrogenase, propanol-preferring: HSISS4_01053.
